YL44 (AGStecher/OMM12-Resource): pyruvate to cytochrome bd oxidase electron transfer
Organism: Akkermansia muciniphila
3 reactions and 3 genes.

1. cytochrome oxidase bd (ubiquinol-8: 2 protons) (periplasm), EC 7.1.1.7, 1.10.3.14
   2 H+ [cytosol] + 0.5 O2 [cytosol] + Ubiquinol-8 [cytosol] => H2O [cytosol] + 2 H+ [extracellular space] + Ubiquinone-8 [cytosol]
   Genes: QQR33758_1 and QQR33759_1

2. pyruvic (cytochrome b1) dehydrogenase, EC 1.2.5.1, 1.2.2.2
   H2O + Pyruvate + Ubiquinone-8 => CO2 + Acetate + Ubiquinol-8  (cytosol)
   Genes: QQR32365_1

3. ubiquinol oxidase, EC 7.1.1.7, 1.10.3.14
   4 H+ [cytosol] + O2 [cytosol] + 2 Ubiquinol-8 [cytosol] => 2 H2O [cytosol] + 4 H+ [extracellular space] + 2 Ubiquinone-8 [cytosol]
   Genes: QQR33758_1 and QQR33759_1

Genes: QQR33758_1, QQR33759_1, QQR32365_1